One subsystem of m9-EX_T4hcinnm_e:4.04Context_Model (extrevaro/e-merlin), a genome-scale metabolic model of Pseudomonas putida KT2440: 100 reactions and 43 genes.
The model file names no subsystems; reactions are grouped by the subsystem or pathway that their identifiers have in BiGG, VMH, KEGG or MetaCyc, so a group may be only a fragment of its pathway.

1. Fatty-acid-CoA ligase (decanoate transport via vectoral Co-A coupling)
   ATP C10H12N5O13P3 [cytosol] + CoA [cytosol] + Decanoate (n-C10:0) [periplasm] + H+ [periplasm] → AMP C10H12N5O7P [cytosol] + Decanoyl-CoA (n-C10:0CoA) [cytosol] + H+ [cytosol] + Diphosphate [cytosol]
   Genes: PP_2213 or PP_4549 or PP_4550

2. Fatty-acid-CoA thioesterase (decanoate), EC 3.1.2.2
   Decanoyl-CoA (n-C10:0CoA) + H2O → CoA + Decanoate (n-C10:0) + H+  (cytosol)
   Genes: PP_4762

3. Fatty-acid-CoA ligase (dodecanoate transport via vectoral Co-A coupling)
   ATP C10H12N5O13P3 [cytosol] + CoA [cytosol] + Dodecanoate (n-C12:0) [periplasm] + H+ [periplasm] → AMP C10H12N5O7P [cytosol] + Dodecanoyl-CoA (n-C12:0CoA) [cytosol] + H+ [cytosol] + Diphosphate [cytosol]
   Genes: PP_2213 or PP_4549 or PP_4550

4. Fatty-acid-CoA thioesterase (dodecanoate), EC 3.1.2.2
   Dodecanoyl-CoA (n-C12:0CoA) + H2O → CoA + Dodecanoate (n-C12:0) + H+  (cytosol)
   Genes: PP_4762

5. Fatty-acid-CoA ligase (tetradecanoate transport via vectoral Co-A coupling)
   ATP C10H12N5O13P3 [cytosol] + CoA [cytosol] + H+ [periplasm] + Tetradecanoate (n-C14:0) [periplasm] → AMP C10H12N5O7P [cytosol] + H+ [cytosol] + Diphosphate [cytosol] + Tetradecanoyl-CoA (n-C14:0CoA) [cytosol]
   Genes: PP_2213 or PP_4549 or PP_4550

6. Fatty-acid-CoA thioesterase (tetradecanoate), EC 3.1.2.2
   H2O + Tetradecanoyl-CoA (n-C14:0CoA) → CoA + H+ + Tetradecanoate (n-C14:0)  (cytosol)
   Genes: PP_4762

7. Fatty-acid-CoA ligase (tetradecenoate transport via vectoral Co-A coupling)
   ATP C10H12N5O13P3 [cytosol] + CoA [cytosol] + H+ [periplasm] + Tetradecenoate (n-C14:1) [periplasm] → AMP C10H12N5O7P [cytosol] + H+ [cytosol] + Diphosphate [cytosol] + Tetradecenoyl-CoA (n-C14:1CoA) [cytosol]
   Genes: PP_2213 or PP_4549 or PP_4550

8. Fatty-acid-CoA thioesterase (tetradecenoate)
   H2O + Tetradecenoyl-CoA (n-C14:1CoA) → CoA + H+ + Tetradecenoate (n-C14:1)  (cytosol)
   Genes: PP_4762

9. Fatty-acid-CoA ligase (hexadecanoate transport via vectoral Co-A coupling)
   ATP C10H12N5O13P3 [cytosol] + CoA [cytosol] + H+ [periplasm] + Hexadecanoate (n-C16:0) [periplasm] → AMP C10H12N5O7P [cytosol] + H+ [cytosol] + Palmitoyl-CoA (n-C16:0CoA) [cytosol] + Diphosphate [cytosol]
   Genes: PP_2213 or PP_4549 or PP_4550

10. Fatty-acid-CoA thioesterase (hexadecanoate), EC 3.1.2.2, 3.1.2.22
   H2O + Palmitoyl-CoA (n-C16:0CoA) → CoA + H+ + Hexadecanoate (n-C16:0)  (cytosol)
   Genes: PP_0418 or PP_4762

11. Fatty-acid-CoA ligase (hexadecenoate transport via vectoral Co-A coupling)
   ATP C10H12N5O13P3 [cytosol] + CoA [cytosol] + H+ [periplasm] + Hexadecenoate (n-C16:1) [periplasm] → AMP C10H12N5O7P [cytosol] + H+ [cytosol] + Hexadecenoyl-CoA (n-C16:1CoA) [cytosol] + Diphosphate [cytosol]
   Genes: PP_2213 or PP_4549 or PP_4550

12. Fatty-acid-CoA thioesterase (hexadecenoate)
   H2O + Hexadecenoyl-CoA (n-C16:1CoA) → CoA + H+ + Hexadecenoate (n-C16:1)  (cytosol)
   Genes: PP_4762

13. Fatty-acid-CoA ligase (octadecanoate transport via vectoral Co-A coupling)
   ATP C10H12N5O13P3 [cytosol] + CoA [cytosol] + H+ [periplasm] + Octadecanoate (n-C18:0) [periplasm] → AMP C10H12N5O7P [cytosol] + H+ [cytosol] + Diphosphate [cytosol] + Stearoyl-CoA (n-C18:0CoA) [cytosol]
   Genes: PP_2213 or PP_4549 or PP_4550

14. Fatty-acid-CoA thioesterase (octadecanoate), EC 3.1.2.2
   H2O + Stearoyl-CoA (n-C18:0CoA) → CoA + H+ + Octadecanoate (n-C18:0)  (cytosol)
   Genes: PP_4762

15. Fatty-acid-CoA ligase (octadecenoate transport via vectoral Co-A coupling)
   ATP C10H12N5O13P3 [cytosol] + CoA [cytosol] + H+ [periplasm] + Octadecenoate (n-C18:1) [periplasm] → AMP C10H12N5O7P [cytosol] + H+ [cytosol] + Octadecenoyl-CoA (n-C18:1CoA) [cytosol] + Diphosphate [cytosol]
   Genes: PP_2213 or PP_4549 or PP_4550

16. Fatty-acid-CoA thioesterase (octadecenoate)
   H2O + Octadecenoyl-CoA (n-C18:1CoA) → CoA + H+ + Octadecenoate (n-C18:1)  (cytosol)
   Genes: PP_4762

17. Fatty-acid-CoA ligase (hexanoate transport via vectoral Co-A coupling)
   ATP C10H12N5O13P3 [cytosol] + CoA [cytosol] + H+ [periplasm] + Hexanoate (n-C6:0) [periplasm] → AMP C10H12N5O7P [cytosol] + H+ [cytosol] + Hexanoyl-CoA (n-C6:0CoA) [cytosol] + Diphosphate [cytosol]
   Genes: PP_2213 or PP_4549 or PP_4550

18. Fatty-acid-CoA thioesterase (hexanoate)
   H2O + Hexanoyl-CoA (n-C6:0CoA) → CoA + H+ + Hexanoate (n-C6:0)  (cytosol)
   Genes: PP_4762

19. Fatty-acid-CoA ligase (octanoate transport via vectoral Co-A coupling)
   ATP C10H12N5O13P3 [cytosol] + CoA [cytosol] + H+ [periplasm] + Octanoate (n-C8:0) [periplasm] → AMP C10H12N5O7P [cytosol] + H+ [cytosol] + Octanoyl-CoA (n-C8:0CoA) [cytosol] + Diphosphate [cytosol]
   Genes: PP_2213 or PP_4549 or PP_4550

20. Fatty-acid-CoA thioesterase (octanoate)
   H2O + Octanoyl-CoA (n-C8:0CoA) → CoA + H+ + Octanoate (n-C8:0)  (cytosol)
   Genes: PP_4762

21. Glucosamine-1-phosphate N-acetyltransferase, EC 2.3.1.157, 2.3.1.4
   Acetyl-CoA + D-Glucosamine 1-phosphate → N-Acetyl-D-glucosamine 1-phosphate + CoA + H+  (cytosol)
   Genes: PP_5411

22. UDP-N-acetylglucosamine diphosphorylase, EC 2.7.7.23
   N-Acetyl-D-glucosamine 1-phosphate + H+ + UTP C9H11N2O15P3 → Diphosphate + UDP-N-acetyl-D-glucosamine  (cytosol)
   Genes: PP_5411

23. UDP-N-acetylglucosamine 2-epimerase, EC 5.1.3.14
   UDP-N-acetyl-D-glucosamine ⇌ UDP-N-acetyl-D-mannosamine  (cytosol)
   Genes: PP_1811

24. UDP-N-acetylglucosamine 1-carboxyvinyltransferase, EC 2.5.1.7
   Phosphoenolpyruvate + UDP-N-acetyl-D-glucosamine → Phosphate + UDP-N-acetyl-3-O-(1-carboxyvinyl)-D-glucosamine  (cytosol)
   Genes: PP_0964

25. UDP-N-acetylenolpyruvoylglucosamine reductase, EC 1.3.1.98
   H+ + NADPH + UDP-N-acetyl-3-O-(1-carboxyvinyl)-D-glucosamine → NADP+ + UDP-N-acetylmuramate  (cytosol)
   Genes: PP_1904 or PP_3745

26. UDP-N-acetylmuramoyl-L-alanine synthetase, EC 6.3.2.8
   L-Alanine + ATP C10H12N5O13P3 + UDP-N-acetylmuramate → ADP C10H12N5O10P2 + H+ + Phosphate + UDP-N-acetylmuramoyl-L-alanine  (cytosol)
   Genes: PP_0547 or PP_1338

27. UDP-N-acetylmuramoyl-L-alanyl-D-glutamate synthetase, EC 6.3.2.9
   ATP C10H12N5O13P3 + D-Glutamate + UDP-N-acetylmuramoyl-L-alanine → ADP C10H12N5O10P2 + H+ + Phosphate + UDP-N-acetylmuramoyl-L-alanyl-D-glutamate  (cytosol)
   Genes: PP_1335

28. UDP-N-acetylmuramoyl-L-alanyl-D-glutamyl-meso-2,6-diaminopimelate synthetase, EC 6.3.2.13
   Meso-2,6-Diaminoheptanedioate + ATP C10H12N5O13P3 + UDP-N-acetylmuramoyl-L-alanyl-D-glutamate → ADP C10H12N5O10P2 + H+ + Phosphate + UDP-N-acetylmuramoyl-L-alanyl-D-gamma-glutamyl-meso-2,6-diaminopimelate  (cytosol)
   Genes: PP_1332

29. UDP-N-acetylmuramoyl-L-alanyl-D-glutamyl-meso-2,6-diaminopimeloyl-D-alanyl-D-alanine synthetase, EC 6.3.2.10
   D-Alanyl-D-alanine + ATP C10H12N5O13P3 + UDP-N-acetylmuramoyl-L-alanyl-D-gamma-glutamyl-meso-2,6-diaminopimelate → ADP C10H12N5O10P2 + H+ + Phosphate + UDP-N-acetylmuramoyl-L-alanyl-D-glutamyl-meso-2,6-diaminopimeloyl-D-alanyl-D-alanine  (cytosol)
   Genes: PP_1333

30. Phospho-N-acetylmuramoyl-pentapeptide-transferase (meso-2,6-diaminopimelate), EC 2.7.8.13
   Undecaprenyl phosphate + UDP-N-acetylmuramoyl-L-alanyl-D-glutamyl-meso-2,6-diaminopimeloyl-D-alanyl-D-alanine → Undecaprenyl-diphospho-N-acetylmuramoyl-L-alanyl-D-glutamyl-meso-2,6-diaminopimeloyl-D-alanyl-D-alanine + UMP C9H11N2O9P  (cytosol)
   Genes: PP_1334

31. UDP-N-acetylglucosamine-N-acetylmuramyl-(pentapeptide)pyrophosphoryl-undecaprenol N-acetylglucosamine transferase, EC 2.4.1.227
   UDP-N-acetyl-D-glucosamine + Undecaprenyl-diphospho-N-acetylmuramoyl-L-alanyl-D-glutamyl-meso-2,6-diaminopimeloyl-D-alanyl-D-alanine → H+ + Undecaprenyl-diphospho-N-acetylmuramoyl-(N-acetylglucosamine)-L-ala-D-glu-meso-2,6-diaminopimeloyl-D-ala-D-ala + UDP C9H11N2O12P2  (cytosol)
   Genes: PP_1337

32. Glucose-1-phosphate thymidylyltransferase, EC 2.7.7.24
   DTTP C10H13N2O14P3 + D-Glucose 1-phosphate + H+ → DTDPglucose + Diphosphate  (cytosol)
   Genes: PP_1783

33. DTDPglucose 4,6-dehydratase, EC 4.2.1.46
   DTDPglucose → DTDP-4-dehydro-6-deoxy-D-glucose + H2O  (cytosol)
   Genes: PP_1785

34. DTDP-4-dehydrorhamnose 3,5-epimerase, EC 5.1.3.13
   DTDP-4-dehydro-6-deoxy-D-glucose → DTDP-4-dehydro-6-deoxy-L-mannose  (cytosol)
   Genes: PP_0265 or PP_1782

35. DTDP-4-dehydrorhamnose reductase, EC 1.1.1.133
   DTDP-4-dehydro-6-deoxy-L-mannose + H+ + NADPH → DTDP-L-rhamnose + NADP+  (cytosol)
   Genes: PP_0500 or PP_1784

36. UTP-glucose-1-phosphate uridylyltransferase (irreversible), EC 2.7.7.64, 2.7.7.9
   D-Glucose 1-phosphate + H+ + UTP C9H11N2O15P3 → Diphosphate + UDPglucose  (cytosol)
   Genes: PP_3821

37. Glutamine-fructose-6-phosphate transaminase, EC 2.6.1.16
   D-Fructose 6-phosphate + L-Glutamine → D-Glucosamine 6-phosphate + L-Glutamate  (cytosol)
   Genes: PP_5409

38. Phosphoglucosamine mutase, EC 5.4.2.10
   D-Glucosamine 1-phosphate ⇌ D-Glucosamine 6-phosphate  (cytosol)
   Genes: PP_4716 or PP_5288

39. Glutamate racemase, EC 5.1.1.3
   D-Glutamate ⇌ L-Glutamate  (cytosol)
   Genes: PP_0736

40. Mannose-1-phosphate guanylyltransferase (GDP), EC 2.7.7.22
   GDP C10H12N5O11P2 + H+ + D-Mannose 1-phosphate → GDP-D-mannose + Phosphate  (cytosol)
   Genes: PP_1277 or PP_1776

41. GDP-D-mannose dehydratase, EC 4.2.1.47
   GDP-D-mannose → GDP-4-dehydro-6-deoxy-D-mannose + H2O  (cytosol)
   Genes: PP_1799

42. Myo-inositol 1-phosphatase, EC 3.1.3.25
   H2O + 1D-myo-Inositol 1-phosphate → Myo-Inositol + Phosphate  (cytosol)
   Genes: PP_0838

43. Undecaprenyl-diphosphatase
   H2O + Undecaprenyl diphosphate → H+ + Phosphate + Undecaprenyl phosphate  (cytosol)
   Genes: PP_2862

44. Undecaprenyl-diphosphatase (periplasm)
   H2O + Undecaprenyl diphosphate → H+ + Phosphate + Undecaprenyl phosphate  (periplasm)
   Genes: PP_2862

45. D-alanine-D-alanine ligase (reversible), EC 6.3.2.4
   2 D-Alanine + ATP C10H12N5O13P3 ⇌ ADP C10H12N5O10P2 + D-Alanyl-D-alanine + H+ + Phosphate  (cytosol)
   Genes: PP_1339 or PP_4346

46. 3-oxoacyl-[acyl-carrier-protein] reductase (n-C4:0), EC 1.1.1.100
   Acetoacetyl-ACP + H+ + NADPH ⇌ (3R)-3-Hydroxyacyl-[acyl-carrier protein] + NADP+  (cytosol)
   Genes: PP_1914

47. 3-hydroxyacyl-[acyl-carrier-protein] dehydratase (n-C4:0), EC 4.2.1.58
   (3R)-3-Hydroxyacyl-[acyl-carrier protein] → But-2-enoyl-[acyl-carrier protein] + H2O  (cytosol)
   Genes: PP_1602 or PP_4174

48. Enoyl-[acyl-carrier-protein] reductase (NADPH) (n-C4:0), EC 2.3.1.86
   But-2-enoyl-[acyl-carrier protein] + H+ + NADPH → Butyryl-ACP (n-C4:0ACP) + NADP+  (cytosol)

49. 3-oxoacyl-[acyl-carrier-protein] synthase (n-C6:0), EC 2.3.1.86
   Butyryl-ACP (n-C4:0ACP) + H+ + Malonyl-[acyl-carrier protein] → 3-Oxohexanoyl-[acyl-carrier protein] + Acyl carrier protein + CO2  (cytosol)
   Genes: PP_1916 or PP_3303 or PP_4175

50. 3-oxoacyl-[acyl-carrier-protein] reductase (n-C6:0), EC 1.1.1.100, 2.3.1.-, 2.3.1.85
   3-Oxohexanoyl-[acyl-carrier protein] + H+ + NADPH ⇌ (R)-3-Hydroxyhexanoyl-[acyl-carrier protein] + NADP+  (cytosol)
   Genes: PP_1914

51. 3-hydroxyacyl-[acyl-carrier-protein] dehydratase (n-C6:0), EC 2.3.1.-, 2.3.1.85, 2.3.1.86
   (R)-3-Hydroxyhexanoyl-[acyl-carrier protein] → H2O + Trans-Hex-2-enoyl-[acyl-carrier protein]  (cytosol)
   Genes: PP_1602 or PP_4174

52. Enoyl-[acyl-carrier-protein] reductase (NADPH) (n-C6:0), EC 2.3.1.86
   H+ + NADPH + Trans-Hex-2-enoyl-[acyl-carrier protein] → Hexanoyl-ACP (n-C6:0ACP) + NADP+  (cytosol)

53. 3-oxoacyl-[acyl-carrier-protein] synthase (n-C8:0), EC 2.3.1.86
   H+ + Hexanoyl-ACP (n-C6:0ACP) + Malonyl-[acyl-carrier protein] → 3-Oxooctanoyl-[acyl-carrier protein] + Acyl carrier protein + CO2  (cytosol)
   Genes: PP_1916 or PP_3303 or PP_4175

54. 3-oxoacyl-[acyl-carrier-protein] reductase (n-C8:0), EC 1.1.1.100, 2.3.1.-, 2.3.1.85
   3-Oxooctanoyl-[acyl-carrier protein] + H+ + NADPH ⇌ (R)-3-Hydroxyoctanoyl-[acyl-carrier protein] + NADP+  (cytosol)
   Genes: PP_1914

55. 3-hydroxyacyl-[acyl-carrier-protein] dehydratase (n-C8:0), EC 2.3.1.-, 2.3.1.85, 2.3.1.86
   (R)-3-Hydroxyoctanoyl-[acyl-carrier protein] → H2O + Trans-Oct-2-enoyl-[acyl-carrier protein]  (cytosol)
   Genes: PP_1602 or PP_4174

56. Enoyl-[acyl-carrier-protein] reductase (NADPH) (n-C8:0), EC 2.3.1.86
   H+ + NADPH + Trans-Oct-2-enoyl-[acyl-carrier protein] → NADP+ + Octanoyl-ACP (n-C8:0ACP)  (cytosol)

57. Fatty-acyl-ACP hydrolase, EC 3.1.2.21
   H2O + Octanoyl-ACP (n-C8:0ACP) → Acyl carrier protein + H+ + Octanoate (n-C8:0)  (cytosol)
   Genes: PP_0922

58. 3-oxoacyl-[acyl-carrier-protein] synthase (n-C10:0), EC 2.3.1.86
   H+ + Malonyl-[acyl-carrier protein] + Octanoyl-ACP (n-C8:0ACP) → 3-Oxodecanoyl-[acyl-carrier protein] + Acyl carrier protein + CO2  (cytosol)
   Genes: PP_1916 or PP_3303 or PP_4175

59. 3-oxoacyl-[acyl-carrier-protein] reductase (n-C10:0), EC 1.1.1.100, 2.3.1.-, 2.3.1.85
   3-Oxodecanoyl-[acyl-carrier protein] + H+ + NADPH ⇌ (R)-3-Hydroxydecanoyl-[acyl-carrier protein] + NADP+  (cytosol)
   Genes: PP_1914

60. 3-hydroxyacyl-[acyl-carrier-protein] dehydratase (n-C10:0), EC 2.3.1.-, 2.3.1.85, 2.3.1.86
   (R)-3-Hydroxydecanoyl-[acyl-carrier protein] → H2O + Trans-Dec-2-enoyl-[acyl-carrier protein]  (cytosol)
   Genes: PP_1602 or PP_4174

61. Trans-2-decenoyl-ACP isomerase
   Trans-Dec-2-enoyl-[acyl-carrier protein] ⇌ Cis-dec-3-enoyl-[acyl-carrier protein] (n-C10:1)  (cytosol)
   Genes: PP_4174

62. 3-oxoacyl-[acyl-carrier-protein] synthase (n-C12:1), EC 2.3.1.41
   Cis-dec-3-enoyl-[acyl-carrier protein] (n-C10:1) + H+ + Malonyl-[acyl-carrier protein] → 3-oxo-cis-dodec-5-enoyl-[acyl-carrier protein] + Acyl carrier protein + CO2  (cytosol)
   Genes: PP_4175

63. 3-oxoacyl-[acyl-carrier-protein] reductase (n-C12:1), EC 1.1.1.100
   3-oxo-cis-dodec-5-enoyl-[acyl-carrier protein] + H+ + NADPH → (R)-3-hydroxy-cis-dodec-5-enoyl-[acyl-carrier protein] + NADP+  (cytosol)
   Genes: PP_1914

64. 3-hydroxyacyl-[acyl-carrier-protein] dehydratase (n-C12:1), EC 4.2.1.61
   (R)-3-hydroxy-cis-dodec-5-enoyl-[acyl-carrier protein] → H2O + Trans-3-cis-5-dodecenoyl-[acyl-carrier protein]  (cytosol)
   Genes: PP_1602 or PP_4174

65. Enoyl-[acyl-carrier-protein] reductase (NADH) (n-C12:1), EC 1.3.1.9
   H+ + NADH + Trans-3-cis-5-dodecenoyl-[acyl-carrier protein] → Cis-dodec-5-enoyl-[acyl-carrier protein] (n-C12:1) + NAD+  (cytosol)
   Genes: PP_4635

66. 3-oxoacyl-[acyl-carrier-protein] synthase (n-C14:1), EC 2.3.1.41
   Cis-dodec-5-enoyl-[acyl-carrier protein] (n-C12:1) + H+ + Malonyl-[acyl-carrier protein] → 3-oxo-cis-myristol-7-eoyl-[acyl-carrier protein] + Acyl carrier protein + CO2  (cytosol)
   Genes: PP_4175

67. 3-oxoacyl-[acyl-carrier-protein] reductase (n-C14:1), EC 1.1.1.100
   3-oxo-cis-myristol-7-eoyl-[acyl-carrier protein] + H+ + NADPH → (R)-3-hydroxy-cis-myristol-7-eoyl-[acyl-carrier protein] + NADP+  (cytosol)
   Genes: PP_1914

68. 3-hydroxyacyl-[acyl-carrier-protein] dehydratase (n-C14:1), EC 4.2.1.61
   (R)-3-hydroxy-cis-myristol-7-eoyl-[acyl-carrier protein] → H2O + Trans-3-cis-7-myristoleoyl-[acyl-carrier protein]  (cytosol)
   Genes: PP_1602 or PP_4174

69. Enoyl-[acyl-carrier-protein] reductase (NADPH) (n-C14:1), EC 1.3.1.10
   H+ + NADPH + Trans-3-cis-7-myristoleoyl-[acyl-carrier protein] → NADP+ + Cis-tetradec-7-enoyl-[acyl-carrier protein] (n-C14:1)  (cytosol)

70. Fatty-acyl-ACP hydrolase, EC 3.1.2.14
   H2O + Cis-tetradec-7-enoyl-[acyl-carrier protein] (n-C14:1) → Acyl carrier protein + H+ + Tetradecenoate (n-C14:1)  (cytosol)
   Genes: PP_0922

71. 3-oxoacyl-[acyl-carrier-protein] synthase (n-C16:1), EC 2.3.1.41
   H+ + Malonyl-[acyl-carrier protein] + Cis-tetradec-7-enoyl-[acyl-carrier protein] (n-C14:1) → 3-oxo-cis-palm-9-eoyl-[acyl-carrier protein] + Acyl carrier protein + CO2  (cytosol)
   Genes: PP_4175

72. 3-oxoacyl-[acyl-carrier-protein] reductase (n-C16:1), EC 1.1.1.100
   3-oxo-cis-palm-9-eoyl-[acyl-carrier protein] + H+ + NADPH → (R)-3-hydroxy-cis-palm-9-eoyl-[acyl-carrier protein] + NADP+  (cytosol)
   Genes: PP_1914

73. 3-hydroxyacyl-[acyl-carrier-protein] dehydratase (n-C16:1), EC 4.2.1.61
   (R)-3-hydroxy-cis-palm-9-eoyl-[acyl-carrier protein] → H2O + Trans-3-cis-9-palmitoleoyl-[acyl-carrier protein]  (cytosol)
   Genes: PP_1602 or PP_4174

74. Enoyl-[acyl-carrier-protein] reductase (NADPH) (n-C16:1), EC 1.3.1.10
   H+ + NADPH + Trans-3-cis-9-palmitoleoyl-[acyl-carrier protein] → Cis-hexadec-9-enoyl-[acyl-carrier protein] (n-C16:1) + NADP+  (cytosol)

75. Fatty-acyl-ACP hydrolase, EC 3.1.2.14
   H2O + Cis-hexadec-9-enoyl-[acyl-carrier protein] (n-C16:1) → Acyl carrier protein + H+ + Hexadecenoate (n-C16:1)  (cytosol)
   Genes: PP_0922

76. 3-oxoacyl-[acyl-carrier-protein] synthase (n-C18:1), EC 2.3.1.179
   H+ + Cis-hexadec-9-enoyl-[acyl-carrier protein] (n-C16:1) + Malonyl-[acyl-carrier protein] → 3-oxo-cis-vacc-11-enoyl-[acyl-carrier protein] + Acyl carrier protein + CO2  (cytosol)
   Genes: PP_4175

77. 3-oxoacyl-[acyl-carrier-protein] reductase (n-C18:1), EC 1.1.1.100
   3-oxo-cis-vacc-11-enoyl-[acyl-carrier protein] + H+ + NADPH → (R)-3-hydroxy-cis-vacc-11-enoyl-[acyl-carrier protein] + NADP+  (cytosol)
   Genes: PP_1914

78. 3-hydroxyacyl-[acyl-carrier-protein] dehydratase (n-C18:1), EC 4.2.1.61
   (R)-3-hydroxy-cis-vacc-11-enoyl-[acyl-carrier protein] → H2O + Trans-3-cis-11-vacceoyl-[acyl-carrier protein]  (cytosol)
   Genes: PP_1602 or PP_4174

79. Enoyl-[acyl-carrier-protein] reductase (NADPH) (n-C18:1), EC 1.3.1.10
   H+ + NADPH + Trans-3-cis-11-vacceoyl-[acyl-carrier protein] → NADP+ + Cis-octadec-11-enoyl-[acyl-carrier protein] (n-C18:1)  (cytosol)

80. Enoyl-[acyl-carrier-protein] reductase (NADPH) (n-C10:0), EC 2.3.1.86
   H+ + NADPH + Trans-Dec-2-enoyl-[acyl-carrier protein] → Decanoyl-ACP (n-C10:0ACP) + NADP+  (cytosol)

81. Fatty-acyl-ACP hydrolase, EC 3.1.2.21
   Decanoyl-ACP (n-C10:0ACP) + H2O → Acyl carrier protein + Decanoate (n-C10:0) + H+  (cytosol)
   Genes: PP_0922

82. 3-oxoacyl-[acyl-carrier-protein] synthase (n-C12:0), EC 2.3.1.86
   Decanoyl-ACP (n-C10:0ACP) + H+ + Malonyl-[acyl-carrier protein] → 3-Oxododecanoyl-[acyl-carrier protein] + Acyl carrier protein + CO2  (cytosol)
   Genes: PP_1916 or PP_3303 or PP_4175

83. 3-oxoacyl-[acyl-carrier-protein] reductase (n-C12:0), EC 1.1.1.100, 2.3.1.-, 2.3.1.85
   3-Oxododecanoyl-[acyl-carrier protein] + H+ + NADPH ⇌ (R)-3-Hydroxydodecanoyl-[acyl-carrier protein] + NADP+  (cytosol)
   Genes: PP_1914

84. 3-hydroxyacyl-[acyl-carrier-protein] dehydratase (n-C12:0), EC 2.3.1.-, 2.3.1.85, 2.3.1.86
   (R)-3-Hydroxydodecanoyl-[acyl-carrier protein] → H2O + Trans-Dodec-2-enoyl-[acyl-carrier protein]  (cytosol)
   Genes: PP_1602 or PP_4174

85. Enoyl-[acyl-carrier-protein] reductase (NADPH) (n-C12:0), EC 2.3.1.86
   H+ + NADPH + Trans-Dodec-2-enoyl-[acyl-carrier protein] → Dodecanoyl-ACP (n-C12:0ACP) + NADP+  (cytosol)

86. Fatty-acyl-ACP hydrolase, EC 3.1.2.21
   Dodecanoyl-ACP (n-C12:0ACP) + H2O → Acyl carrier protein + Dodecanoate (n-C12:0) + H+  (cytosol)
   Genes: PP_0922

87. 3-oxoacyl-[acyl-carrier-protein] synthase (n-C14:0), EC 2.3.1.86
   Dodecanoyl-ACP (n-C12:0ACP) + H+ + Malonyl-[acyl-carrier protein] → 3-Oxotetradecanoyl-[acyl-carrier protein] + Acyl carrier protein + CO2  (cytosol)
   Genes: PP_1916 or PP_3303 or PP_4175

88. 3-oxoacyl-[acyl-carrier-protein] reductase (n-C14:0), EC 1.1.1.100, 2.3.1.-, 2.3.1.85
   3-Oxotetradecanoyl-[acyl-carrier protein] + H+ + NADPH ⇌ (R)-3-Hydroxytetradecanoyl-[acyl-carrier protein] + NADP+  (cytosol)
   Genes: PP_1914

89. 3-hydroxyacyl-[acyl-carrier-protein] dehydratase (n-C14:0), EC 2.3.1.-, 2.3.1.85, 2.3.1.86
   (R)-3-Hydroxytetradecanoyl-[acyl-carrier protein] → H2O + Trans-Tetradec-2-enoyl-[acyl-carrier protein]  (cytosol)
   Genes: PP_1602 or PP_4174

90. Enoyl-[acyl-carrier-protein] reductase (NADPH) (n-C14:0), EC 2.3.1.86
   H+ + NADPH + Trans-Tetradec-2-enoyl-[acyl-carrier protein] → Myristoyl-ACP (n-C14:0ACP) + NADP+  (cytosol)

91. Fatty-acyl-ACP hydrolase, EC 3.1.2.14
   H2O + Myristoyl-ACP (n-C14:0ACP) → Acyl carrier protein + H+ + Tetradecanoate (n-C14:0)  (cytosol)
   Genes: PP_0922

92. 3-oxoacyl-[acyl-carrier-protein] synthase (n-C16:0), EC 2.3.1.86
   H+ + Malonyl-[acyl-carrier protein] + Myristoyl-ACP (n-C14:0ACP) → 3-Oxohexadecanoyl-[acyl-carrier protein] + Acyl carrier protein + CO2  (cytosol)
   Genes: PP_1916 or PP_3303 or PP_4175

93. 3-oxoacyl-[acyl-carrier-protein] reductase (n-C16:0), EC 1.1.1.100, 2.3.1.-, 2.3.1.85
   3-Oxohexadecanoyl-[acyl-carrier protein] + H+ + NADPH ⇌ R-3-hydroxypalmitoyl-[acyl-carrier protein] + NADP+  (cytosol)
   Genes: PP_1914

94. 3-hydroxyacyl-[acyl-carrier-protein] dehydratase (n-C16:0), EC 2.3.1.-, 2.3.1.85, 2.3.1.86
   R-3-hydroxypalmitoyl-[acyl-carrier protein] → H2O + Trans-Hexadec-2-enoyl-[acyl-carrier protein]  (cytosol)
   Genes: PP_1602 or PP_4174

95. Enoyl-[acyl-carrier-protein] reductase (NADPH) (n-C16:0), EC 1.3.1.10
   H+ + NADPH + Trans-Hexadec-2-enoyl-[acyl-carrier protein] → NADP+ + Palmitoyl-ACP (n-C16:0ACP)  (cytosol)

96. Fatty-acyl-ACP hydrolase, EC 3.1.2.14
   H2O + Palmitoyl-ACP (n-C16:0ACP) → Acyl carrier protein + H+ + Hexadecanoate (n-C16:0)  (cytosol)
   Genes: PP_0922

97. 3-oxoacyl-[acyl-carrier-protein] synthase (n-C18:0), EC 2.3.1.41
   H+ + Malonyl-[acyl-carrier protein] + Palmitoyl-ACP (n-C16:0ACP) → 3-Oxooctadecanoyl-[acyl-carrier protein] + Acyl carrier protein + CO2  (cytosol)
   Genes: PP_4175

98. 3-oxoacyl-[acyl-carrier-protein] reductase (n-C18:0), EC 1.1.1.100
   3-Oxooctadecanoyl-[acyl-carrier protein] + H+ + NADPH ⇌ (R)-3-Hydroxyoctadecanoyl-[acyl-carrier protein] + NADP+  (cytosol)
   Genes: PP_1914

99. 3-hydroxyacyl-[acyl-carrier-protein] dehydratase (n-C18:0), EC 2.3.1.-, 4.2.1.-, 4.2.1.61
   (R)-3-Hydroxyoctadecanoyl-[acyl-carrier protein] → H2O + Trans-octadec-2-enoyl-[acyl-carrier protein]  (cytosol)
   Genes: PP_1602 or PP_4174

100. Enoyl-[acyl-carrier-protein] reductase (NADPH) (n-C18:0), EC 1.3.1.10
   H+ + NADPH + Trans-octadec-2-enoyl-[acyl-carrier protein] → NADP+ + Octadecanoyl-ACP (n-C18:0ACP)  (cytosol)

Subsystem: Cell Envelope Biosynthesis